Threonine and Lysine Metabolism in Escherichia coli str. K-12 substr. MG1655
Subsystem of model (KeitaS/drug), a genome-scale metabolic model of Escherichia coli str. K-12 substr. MG1655. It holds 19 reactions and 20 genes.

- ATP + L-Aspartate <=> 4-Phospho-L-aspartate + ADP in the cytoplasm. aspartate kinase (EC 2.7.2.4), encoded by thrA [b0002] or metL [b3940] or lysC [b4024].
- Phosphate + L-Aspartate 4-semialdehyde + NADP+ <=> 4-Phospho-L-aspartate + H+ + NADPH in the cytoplasm. aspartate-semialdehyde dehydrogenase (EC 1.2.1.11), encoded by asd [b3433].
- L-Allo-threonine + NADP+ <=> NADPH + H+ + L-2-Amino-3-oxobutanoate in the cytoplasm. L-allo-threonine dehydrogenase (EC 1.1.1.381), encoded by ydfG [b1539].
- L-2-Amino-3-oxobutanoate + H+ => Aminoacetone + CO2 in the cytoplasm. L-2-amino-3-oxobutanoate decarboxylation (spontaneous) (EC 1.1.1.381), spontaneous (no gene).
- Aminoacetone + H+ + NADH <=> NAD+ + 1-Aminopropan-2-ol in the cytoplasm. aminopropanol dehydrogenase reversible (EC 1.1.1.75, 2.3.1.37), encoded by gldA [b3945].
- L-Homoserine + NADP+ <=> NADPH + H+ + L-Aspartate 4-semialdehyde in the cytoplasm. homoserine dehydrogenase (NADPH) (EC 1.1.1.3), encoded by metL [b3940] or thrA [b0002].
- Pyruvate + L-Aspartate 4-semialdehyde => 2 H2O + 2,3-Dihydrodipicolinate + H+ in the cytoplasm. dihydrodipicolinate synthase, encoded by dapA [b2478].
- NADPH + 2,3-Dihydrodipicolinate + H+ => NADP+ + 2,3,4,5-Tetrahydrodipicolinate in the cytoplasm. dihydrodipicolinate reductase (NADPH) (EC 1.3.1.26), encoded by dapB [b0031].
- H2O + Succinyl-CoA + 2,3,4,5-Tetrahydrodipicolinate => CoA + N-Succinyl-2-L-amino-6-oxoheptanedioate in the cytoplasm. tetrahydrodipicolinate succinylase (EC 2.3.1.117), encoded by dapD [b0166].
- N-Succinyl-LL-2,6-diaminoheptanedioate + 2-Oxoglutarate <=> L-Glutamate + N-Succinyl-2-L-amino-6-oxoheptanedioate in the cytoplasm. succinyldiaminopimelate transaminase (EC 2.6.1.17), encoded by argD [b3359].
- L-Homoserine + ATP => O-Phospho-L-homoserine + H+ + ADP in the cytoplasm. homoserine kinase (EC 2.7.1.39), encoded by thrB [b0003].
- H2O + O-Phospho-L-homoserine => L-Threonine + Phosphate in the cytoplasm. threonine synthase (EC 4.2.3.1), encoded by thrC [b0004].
- L-Threonine => Acetaldehyde + Glycine in the cytoplasm. Threonine aldolase, encoded by glyA [b2551] or ltaE [b0870].
- H2O + L-Threonine O-3-phosphate => L-Threonine + Phosphate in the periplasm. phospho-L-threonine phosphatase (periplasmic) (EC 3.1.3), encoded by aphA [b4055].
- H2O + N-Succinyl-LL-2,6-diaminoheptanedioate => LL-2,6-Diaminoheptanedioate + Succinate in the cytoplasm. succinyl-diaminopimelate desuccinylase (EC 3.5.1.18), encoded by dapE [b2472].
- LL-2,6-Diaminoheptanedioate <=> meso-2,6-Diaminoheptanedioate in the cytoplasm. diaminopimelate epimerase (EC 5.1.1.7), encoded by dapF [b3809].
- meso-2,6-Diaminoheptanedioate + H+ => L-Lysine + CO2 in the cytoplasm. diaminopimelate decarboxylase (EC 4.1.1.20), encoded by lysA [b2838].
- H+ + L-Lysine => 1,5-Diaminopentane + CO2 in the cytoplasm. lysine decarboxylase (EC 4.1.1.18), encoded by ldcC [b0186] or cadA [b4131].
- L-Allo-threonine => Acetaldehyde + Glycine in the cytoplasm. L-allo-Threonine Aldolase, encoded by glyA [b2551] or ltaE [b0870].